Model Exported from COBRA Toolbox (emilpaulitz/PCM): galactolipid synthesis, prokaryotic pathway
Organism: an organism or community that the file does not name
26 reactions and 4 genes.

1. monogalactosyldiacylglycerol synthase (MGDGS_h1), EC 2.4.1.46
   UDP-alpha-D-galactose [chloroplast] + [GL0201] DG(16:0/16:0) [chloroplastMembrane] -> Uridine diphosphate [chloroplast] + H+, proton [chloroplast] + [GL0501] MGDG(16:0/16:0) [chloroplastMembrane]
   Evidence: PMID 11553816
   KEGG R02691; MetaNetX MNXR147755

2. palmitoyl-(glycerolipid) 7-desaturase (FAD5_h1), EC 1.14.19.42
   O2, oxygen [chloroplast] + 2 H+, proton [chloroplast] + 2 Reduced ferredoxin [chloroplast] + [GL0501] MGDG(16:0/16:0) [chloroplastMembrane] -> 2 H2O, water [chloroplast] + 2 Oxidized ferredoxin [chloroplast] + [GL0501] MGDG(16:0/16:1(7Z)) [chloroplastMembrane]
   Genes: ATBur_0_3G25030
   Evidence: PMID 15579662

3. palmitoyl-(glycerolipid) 7-desaturase (FAD5_h2), EC 1.14.19.42
   O2, oxygen [chloroplast] + 2 H+, proton [chloroplast] + 2 Reduced ferredoxin [chloroplast] + [GL0501] MGDG(16:0/16:1(7Z)) [chloroplastMembrane] -> 2 H2O, water [chloroplast] + 2 Oxidized ferredoxin [chloroplast] + [GL0501] MGDG(16:1(7Z)/16:1(7Z)) [chloroplastMembrane]
   Genes: ATBur_0_3G25030
   Evidence: PMID 15579662

4. omega-6 fatty acid desaturase, chloroplastic (FAD6_h1), EC 1.14.19.23
   O2, oxygen [chloroplast] + 2 H+, proton [chloroplast] + 2 Reduced ferredoxin [chloroplast] + [GL0501] MGDG(16:1(7Z)/16:1(7Z)) [chloroplastMembrane] -> 2 H2O, water [chloroplast] + 2 Oxidized ferredoxin [chloroplast] + [GL0501] MGDG(16:1(7Z)/16:2(7Z,10Z)) [chloroplastMembrane]
   Genes: ATBur_0_4G38080

5. omega-6 fatty acid desaturase, chloroplastic (FAD6_h2), EC 1.14.19.23
   O2, oxygen [chloroplast] + 2 H+, proton [chloroplast] + 2 Reduced ferredoxin [chloroplast] + [GL0501] MGDG(16:1(7Z)/16:2(7Z,10Z)) [chloroplastMembrane] -> 2 H2O, water [chloroplast] + 2 Oxidized ferredoxin [chloroplast] + [GL0501] MGDG(16:2(7Z,10Z)/16:2(7Z,10Z)) [chloroplastMembrane]
   Genes: ATBur_0_4G38080

6. sn-2 acyl-lipid omega-3 desaturase, chloroplastic (FAD7_8_h1), EC 1.14.19.35
   O2, oxygen [chloroplast] + 2 H+, proton [chloroplast] + 2 Reduced ferredoxin [chloroplast] + [GL0501] MGDG(16:2(7Z,10Z)/16:2(7Z,10Z)) [chloroplastMembrane] -> 2 H2O, water [chloroplast] + 2 Oxidized ferredoxin [chloroplast] + [GL0501] MGDG(16:2(7Z,10Z)/16:3(7Z,10Z,13Z)) [chloroplastMembrane]
   Genes: ATBur_0_3G20070 or ATBur_0_5G14420
   Evidence: PMID 15545277

7. digalactosyldiacylglycerol synthase (DGDGS_h6), EC 2.4.1.241
   UDP-alpha-D-galactose [chloroplast] + [GL0501] MGDG(16:2(7Z,10Z)/16:3(7Z,10Z,13Z)) [chloroplastMembrane] -> Uridine diphosphate [chloroplast] + H+, proton [chloroplast] + [GL0501] DGDG(16:2(7Z,10Z)/16:3(7Z,10Z,13Z)) [chloroplastMembrane]
   KEGG R04469; MetaNetX MNXR148749

8. palmitoyl-(glycerolipid) 7-desaturase (FAD5_h3), EC 1.14.19.42
   O2, oxygen [chloroplast] + 2 H+, proton [chloroplast] + 2 Reduced ferredoxin [chloroplast] + [GL0501] MGDG(18:1(9Z)/16:0), prokaryotic [chloroplastMembrane] -> 2 H2O, water [chloroplast] + 2 Oxidized ferredoxin [chloroplast] + [GL0501] MGDG(18:1(9Z)/16:1(7Z)), prokaryotic [chloroplastMembrane]
   Genes: ATBur_0_3G25030
   Evidence: PMID 15579662

9. omega-6 fatty acid desaturase, chloroplastic (FAD6_h3), EC 1.14.19.23
   O2, oxygen [chloroplast] + 2 H+, proton [chloroplast] + 2 Reduced ferredoxin [chloroplast] + [GL0501] MGDG(18:1(9Z)/16:1(7Z)), prokaryotic [chloroplastMembrane] -> 2 H2O, water [chloroplast] + 2 Oxidized ferredoxin [chloroplast] + [GL0501] MGDG(18:2(9Z,12Z)/16:1(7Z)), prokaryotic [chloroplastMembrane]
   Genes: ATBur_0_4G38080

10. omega-6 fatty acid desaturase, chloroplastic (FAD6_h5), EC 1.14.19.23
   O2, oxygen [chloroplast] + 2 H+, proton [chloroplast] + 2 Reduced ferredoxin [chloroplast] + [GL0501] MGDG(18:2(9Z,12Z)/16:1(7Z)), prokaryotic [chloroplastMembrane] -> 2 H2O, water [chloroplast] + 2 Oxidized ferredoxin [chloroplast] + [GL0501] MGDG(18:2(9Z,12Z)/16:2(7Z,10Z)), prokaryotic [chloroplastMembrane]
   Genes: ATBur_0_4G38080

11. sn-2 acyl-lipid omega-3 desaturase, chloroplastic (FAD7_8_h3), EC 1.14.19.35
   O2, oxygen [chloroplast] + 2 H+, proton [chloroplast] + 2 Reduced ferredoxin [chloroplast] + [GL0501] MGDG(18:2(9Z,12Z)/16:2(7Z,10Z)), prokaryotic [chloroplastMembrane] -> 2 H2O, water [chloroplast] + 2 Oxidized ferredoxin [chloroplast] + [GL0501] MGDG(18:2(9Z,12Z)/16:3(7Z,10Z,13Z)), prokaryotic [chloroplastMembrane]
   Genes: ATBur_0_3G20070 or ATBur_0_5G14420
   Evidence: PMID 15545277

12. sn-2 acyl-lipid omega-3 desaturase, chloroplastic (FAD7_8_h5), EC 1.14.19.35
   O2, oxygen [chloroplast] + 2 H+, proton [chloroplast] + 2 Reduced ferredoxin [chloroplast] + [GL0501] MGDG(18:2(9Z,12Z)/16:3(7Z,10Z,13Z)), prokaryotic [chloroplastMembrane] -> 2 H2O, water [chloroplast] + 2 Oxidized ferredoxin [chloroplast] + [GL0501] MGDG(18:3(9Z,12Z,15Z)/16:3(7Z,10Z,13Z)), prokaryotic [chloroplastMembrane]
   Genes: ATBur_0_3G20070 or ATBur_0_5G14420
   Evidence: PMID 15545277

13. sn-2 acyl-lipid omega-3 desaturase, chloroplastic (FAD7_8_h4), EC 1.14.19.35
   O2, oxygen [chloroplast] + 2 H+, proton [chloroplast] + 2 Reduced ferredoxin [chloroplast] + [GL0501] MGDG(18:2(9Z,12Z)/16:2(7Z,10Z)), prokaryotic [chloroplastMembrane] -> 2 H2O, water [chloroplast] + 2 Oxidized ferredoxin [chloroplast] + [GL0501] MGDG(18:3(9Z,12Z,15Z)/16:2(7Z,10Z)), prokaryotic [chloroplastMembrane]
   Genes: ATBur_0_3G20070 or ATBur_0_5G14420
   Evidence: PMID 15545277

14. sn-2 acyl-lipid omega-3 desaturase, chloroplastic (FAD7_8_h6), EC 1.14.19.35
   O2, oxygen [chloroplast] + 2 H+, proton [chloroplast] + 2 Reduced ferredoxin [chloroplast] + [GL0501] MGDG(18:3(9Z,12Z,15Z)/16:2(7Z,10Z)), prokaryotic [chloroplastMembrane] -> 2 H2O, water [chloroplast] + 2 Oxidized ferredoxin [chloroplast] + [GL0501] MGDG(18:3(9Z,12Z,15Z)/16:3(7Z,10Z,13Z)), prokaryotic [chloroplastMembrane]
   Genes: ATBur_0_3G20070 or ATBur_0_5G14420
   Evidence: PMID 15545277

15. omega-6 fatty acid desaturase, chloroplastic (FAD6_h4), EC 1.14.19.23
   O2, oxygen [chloroplast] + 2 H+, proton [chloroplast] + 2 Reduced ferredoxin [chloroplast] + [GL0501] MGDG(18:1(9Z)/16:1(7Z)), prokaryotic [chloroplastMembrane] -> 2 H2O, water [chloroplast] + 2 Oxidized ferredoxin [chloroplast] + [GL0501] MGDG(18:1(9Z)/16:2(7Z,10Z)), prokaryotic [chloroplastMembrane]
   Genes: ATBur_0_4G38080

16. omega-6 fatty acid desaturase, chloroplastic (FAD6_h6), EC 1.14.19.23
   O2, oxygen [chloroplast] + 2 H+, proton [chloroplast] + 2 Reduced ferredoxin [chloroplast] + [GL0501] MGDG(18:1(9Z)/16:2(7Z,10Z)), prokaryotic [chloroplastMembrane] -> 2 H2O, water [chloroplast] + 2 Oxidized ferredoxin [chloroplast] + [GL0501] MGDG(18:2(9Z,12Z)/16:2(7Z,10Z)), prokaryotic [chloroplastMembrane]
   Genes: ATBur_0_4G38080

17. omega-6 fatty acid desaturase, chloroplastic (FAD6_h7), EC 1.14.19.23
   O2, oxygen [chloroplast] + 2 H+, proton [chloroplast] + 2 Reduced ferredoxin [chloroplast] + [GL0501] MGDG(16:0/16:1(7Z)) [chloroplastMembrane] -> 2 H2O, water [chloroplast] + 2 Oxidized ferredoxin [chloroplast] + [GL0501] MGDG(16:0/16:2(7Z,10Z)) [chloroplastMembrane]
   Genes: ATBur_0_4G38080

18. sn-2 acyl-lipid omega-3 desaturase, chloroplastic (FAD7_8_h2), EC 1.14.19.35
   O2, oxygen [chloroplast] + 2 H+, proton [chloroplast] + 2 Reduced ferredoxin [chloroplast] + [GL0501] MGDG(16:0/16:2(7Z,10Z)) [chloroplastMembrane] -> 2 H2O, water [chloroplast] + 2 Oxidized ferredoxin [chloroplast] + [GL0501] MGDG(16:0/16:3(7Z,10Z,13Z)) [chloroplastMembrane]
   Genes: ATBur_0_3G20070 or ATBur_0_5G14420
   Evidence: PMID 15545277

19. omega-6 fatty acid desaturase, chloroplastic (FAD6_h10), EC 1.14.19.23
   O2, oxygen [chloroplast] + 2 H+, proton [chloroplast] + 2 Reduced ferredoxin [chloroplast] + [GL0501] DGDG(18:1(9Z)/16:0), prokaryotic [chloroplastMembrane] -> 2 H2O, water [chloroplast] + 2 Oxidized ferredoxin [chloroplast] + [GL0501] DGDG(18:2(9Z,12Z)/16:0), prokaryotic [chloroplastMembrane]
   Genes: ATBur_0_4G38080

20. sn-2 acyl-lipid omega-3 desaturase, chloroplastic (FAD7_8_h8), EC 1.14.19.35
   O2, oxygen [chloroplast] + 2 H+, proton [chloroplast] + 2 Reduced ferredoxin [chloroplast] + [GL0501] DGDG(18:2(9Z,12Z)/16:0), prokaryotic [chloroplastMembrane] -> 2 H2O, water [chloroplast] + 2 Oxidized ferredoxin [chloroplast] + [GL0501] DGDG(18:3(9Z,12Z,15Z)/16:0), prokaryotic [chloroplastMembrane]
   Genes: ATBur_0_3G20070 or ATBur_0_5G14420
   Evidence: PMID 15545277

21. omega-6 fatty acid desaturase, chloroplastic (FAD6_h11), EC 1.14.19.23
   O2, oxygen [chloroplast] + 2 H+, proton [chloroplast] + 2 Reduced ferredoxin [chloroplast] + [GL0501] DGDG(18:1(9Z)/16:2(7Z,10Z)), prokaryotic [chloroplastMembrane] -> 2 H2O, water [chloroplast] + 2 Oxidized ferredoxin [chloroplast] + [GL0501] DGDG(18:2(9Z,12Z)/16:2(7Z,10Z)), prokaryotic [chloroplastMembrane]
   Genes: ATBur_0_4G38080

22. sn-2 acyl-lipid omega-3 desaturase, chloroplastic (FAD7_8_h9), EC 1.14.19.35
   O2, oxygen [chloroplast] + 2 H+, proton [chloroplast] + 2 Reduced ferredoxin [chloroplast] + [GL0501] DGDG(18:2(9Z,12Z)/16:2(7Z,10Z)), prokaryotic [chloroplastMembrane] -> 2 H2O, water [chloroplast] + 2 Oxidized ferredoxin [chloroplast] + [GL0501] DGDG(18:3(9Z,12Z,15Z)/16:2(7Z,10Z)), prokaryotic [chloroplastMembrane]
   Genes: ATBur_0_3G20070 or ATBur_0_5G14420
   Evidence: PMID 15545277

23. omega-6 fatty acid desaturase, chloroplastic (FAD6_h8), EC 1.14.19.23
   O2, oxygen [chloroplast] + 2 H+, proton [chloroplast] + 2 Reduced ferredoxin [chloroplast] + [GL0501] DGDG(16:1(7Z)/16:1(7Z)) [chloroplastMembrane] -> 2 H2O, water [chloroplast] + 2 Oxidized ferredoxin [chloroplast] + [GL0501] DGDG(16:1(7Z)_16:2(7Z,10Z)) [chloroplastMembrane]
   Genes: ATBur_0_4G38080

24. omega-6 fatty acid desaturase, chloroplastic (FAD6_h9), EC 1.14.19.23
   O2, oxygen [chloroplast] + 2 H+, proton [chloroplast] + 2 Reduced ferredoxin [chloroplast] + [GL0501] DGDG(16:1(7Z)_16:2(7Z,10Z)) [chloroplastMembrane] -> 2 H2O, water [chloroplast] + 2 Oxidized ferredoxin [chloroplast] + [GL0501] DGDG(16:2(7Z,10Z)/16:2(7Z,10Z)) [chloroplastMembrane]
   Genes: ATBur_0_4G38080

25. sn-2 acyl-lipid omega-3 desaturase, chloroplastic (FAD7_8_h7), EC 1.14.19.35
   O2, oxygen [chloroplast] + 2 H+, proton [chloroplast] + 2 Reduced ferredoxin [chloroplast] + [GL0501] DGDG(16:2(7Z,10Z)/16:2(7Z,10Z)) [chloroplastMembrane] -> 2 H2O, water [chloroplast] + 2 Oxidized ferredoxin [chloroplast] + [GL0501] DGDG(16:2(7Z,10Z)/16:3(7Z,10Z,13Z)) [chloroplastMembrane]
   Genes: ATBur_0_3G20070 or ATBur_0_5G14420
   Evidence: PMID 15545277

26. sn-2 acyl-lipid omega-3 desaturase, chloroplastic (FAD7_8_h10), EC 1.14.19.35
   O2, oxygen [chloroplast] + 2 H+, proton [chloroplast] + 2 Reduced ferredoxin [chloroplast] + [GL0501] DGDG(18:2(9Z,12Z)/16:3(7Z,10Z,13Z)), prokaryotic [chloroplastMembrane] -> 2 H2O, water [chloroplast] + 2 Oxidized ferredoxin [chloroplast] + [GL0501] DGDG(18:3(9Z,12Z,15Z)/16:3(7Z,10Z,13Z)), prokaryotic [chloroplastMembrane]
   Genes: ATBur_0_3G20070 or ATBur_0_5G14420
   Evidence: PMID 15545277